One subsystem of AGORA 1.03 Spirosoma linguale DSM 74, a genome-scale metabolic model of Spirosoma linguale DSM 74: 11 reactions and 12 genes.

1. adenylsuccinate lyase, EC 4.3.2.2
   N6-(1,2-Dicarboxyethyl)-AMP <-> AMP + Fumarate  (cytosol)
   Genes: 504472.5.peg.5886

2. adenylosuccinate lyase, EC 4.3.2.2
   (S)-2-[5-Amino-1-(5-phospho-D-ribosyl)imidazole-4-carboxamido]succinate <-> 5-Amino-1-(5-Phospho-D-ribosyl)imidazole-4-carboxamide + Fumarate  (cytosol)
   Genes: 504472.5.peg.5886

3. Phosphoribosylaminoimidazolecarboxamide Formyltransferase, EC 2.1.2.3
   10-Formyltetrahydrofolate + 5-Amino-1-(5-Phospho-D-ribosyl)imidazole-4-carboxamide <-> 5-Formamido-1-(5-phospho-D-ribosyl)imidazole-4-carboxamide + 5,6,7,8-Tetrahydrofolate  (cytosol)
   Genes: 504472.5.peg.1319

4. IMP Cyclohydrolase, EC 2.1.2.3, 3.5.4.10
   Water + IMP <-> 5-Formamido-1-(5-phospho-D-ribosyl)imidazole-4-carboxamide  (cytosol)
   Genes: 504472.5.peg.1319

5. Glutamine Phosphoribosyldiphosphate Amidotransferase, EC 2.4.2.14
   L-glutamine + Water + 5-Phospho-alpha-D-ribose 1-diphosphate -> L-glutamate(1-) + Diphosphate + 5-Phospho-beta-D-ribosylamine  (cytosol)
   Genes: 504472.5.peg.5902

6. phosphoribosylglycinamide synthetase
   ATP + Glycine + 5-Phospho-beta-D-ribosylamine -> ADP + N1-(5-Phospho-D-ribosyl)glycinamide + proton + hydrogenphosphate  (cytosol)
   Genes: 504472.5.peg.5895

7. phosphoribosylglycinamide formyltransferase, irreversible
   10-Formyltetrahydrofolate + N1-(5-Phospho-D-ribosyl)glycinamide -> N2-Formyl-N1-(5-phospho-D-ribosyl)glycinamide + proton + 5,6,7,8-Tetrahydrofolate  (cytosol)
   Genes: 504472.5.peg.5297

8. Phosphoribosylformylglycinamidine Synthase, EC 6.3.5.3
   ATP + N2-Formyl-N1-(5-phospho-D-ribosyl)glycinamide + L-glutamine + Water -> ADP + 2-(Formamido)-N1-(5-phospho-D-ribosyl)acetamidine + L-glutamate(1-) + proton + hydrogenphosphate  (cytosol)
   Genes: 504472.5.peg.2420 or 504472.5.peg.3187 or 504472.5.peg.6286

9. phosphoribosylaminoimidazole synthase, EC 6.3.3.1
   ATP + 2-(Formamido)-N1-(5-phospho-D-ribosyl)acetamidine -> ADP + 5-amino-1-(5-phospho-D-ribosyl)imidazole + 2 proton + hydrogenphosphate  (cytosol)
   Genes: 504472.5.peg.5934

10. Phosphoribosylaminoimidazole carboxylase
   5-amino-1-(5-phospho-D-ribosyl)imidazole + ATP + Bicarbonate -> 5-amino-1-(5-phospho-D-ribosyl)imidazole-4-carboxylate + ADP + proton + hydrogenphosphate  (cytosol)
   Genes: 504472.5.peg.1136 or 504472.5.peg.5926

11. phosphoribosylaminoimidazolesuccinocarboxamide synthase, EC 6.3.2.6
   5-amino-1-(5-phospho-D-ribosyl)imidazole-4-carboxylate + L-aspartate(1-) + ATP -> (S)-2-[5-Amino-1-(5-phospho-D-ribosyl)imidazole-4-carboxamido]succinate + ADP + proton + hydrogenphosphate  (cytosol)
   Genes: 504472.5.peg.2839

Genes: 504472.5.peg.5886, 504472.5.peg.1319, 504472.5.peg.1136, 504472.5.peg.5926, 504472.5.peg.5297, 504472.5.peg.5902, 504472.5.peg.5895, 504472.5.peg.5934, 504472.5.peg.2839, 504472.5.peg.2420, 504472.5.peg.3187, 504472.5.peg.6286

Subsystem: Purine synthesis